One subsystem of ah1.chip7.200301_constrained (YahyaFarooqi/AntiGEM), a genome-scale metabolic model of Bacillus subtilis subsp. subtilis str. 168: 7 reactions and 6 genes.
The model file names no subsystems; reactions are grouped by the subsystem or pathway that their identifiers have in BiGG, VMH, KEGG or MetaCyc, so a group may be only a fragment of its pathway.

1. Cytosine 5 methyltransferase, EC 2.1.1.37
   5-Methylcytosine + S-Adenosyl-L-homocysteine + H+ => S-Adenosyl-L-methionine + Cytosine  (cytosol)
   Genes: mtbP

2. Homoserine O-succinyltransferase, EC 2.3.1.46
   L-Homoserine + Succinyl-CoA => CoA + O-Succinyl-L-homoserine  (cytosol)
   Genes: metAA

3. O succinylhomoserine lyase  H2S, EC 2.5.1.48, 2.5.1.-
   Hydrogen sulfide + O-Succinyl-L-homoserine => L-Homocysteine + Succinate  (cytosol)
   Genes: metI

4. Cystathionine beta synthase, EC 4.2.1.22
   L-Homocysteine + L-Serine => L-Cystathionine + H2O  (cytosol)
   Genes: mccA

5. Cystathionine g lyase, EC 4.4.1.1
   L-Cystathionine + H2O => 2-Oxobutanoate + L-Cysteine + Ammonium  (cytosol)
   Genes: mccB

6. Methionine synthase, EC 2.1.1.13
   5-Methyltetrahydrofolate + L-Homocysteine => H+ + L-Methionine + 5,6,7,8-Tetrahydrofolate  (cytosol)
   Genes: metE

7. O succinylhomoserine lyase  elimination   reversible, EC 4.2.99.9, 2.5.1.48
   H2O + O-Succinyl-L-homoserine => 2-Oxobutanoate + H+ + Ammonium + Succinate  (cytosol)
   Genes: metI

Subsystem: Methionine Metabolism